Galactose metabolism in Gynuella sunshinyii YC6258
Subsystem of KBase model GCF_000940805.1, a genome-scale metabolic model of Gynuella sunshinyii YC6258. It holds 9 reactions and 12 genes.
The model file names no subsystems; reactions are grouped by the subsystem or pathway that their identifiers have in BiGG, VMH, KEGG or MetaCyc, so a group may be only a fragment of its pathway.

1. ATP:D-tagatose-6-phosphate 1-phosphotransferase (rxn02314_c0), EC 2.7.1.11, 2.7.1.144, 2.7.1.56
   ATP + D-Tagatose 6-phosphate <-> ADP + H+ + D-Tagatose 1,6-biphosphate  (cytosol)
   Genes: YC6258_RS13725 or YC6258_RS26175

2. UDPglucose 4-epimerase (rxn00214_c0), EC 5.1.3.2
   UDP-glucose <-> UDP-galactose  (cytosol)
   Genes: YC6258_RS22635 and YC6258_RS01725 and YC6258_RS23885 and YC6258_RS19140 and YC6258_RS16320

3. UTP:alpha-D-galactose-1-phosphate uridylyltransferase (rxn00355_c0), EC 2.7.7.10
   UTP + D-Galactose 1-phosphate <-> PPi + UDP-galactose  (cytosol)
   Genes: YC6258_RS19420

4. a-galactosidase (stachyose) (rxn02596_c0), EC 3.2.1.22
   H2O + Stachyose -> Galactose + Melitose  (cytosol)
   Genes: YC6258_RS21650 and YC6258_RS15525

5. melibiose galactohydrolase (rxn00817_c0), EC 3.2.1.22
   H2O + Melibiose <-> D-Glucose + Galactose  (cytosol)
   Genes: YC6258_RS21650 and YC6258_RS15525

6. ATP:D-galactose 1-phosphotransferase (rxn00808_c0), EC 2.7.1.6
   ATP + Galactose <-> ADP + H+ + D-Galactose 1-phosphate  (cytosol)
   Genes: YC6258_RS19425

7. Raffinose galactohydrolase (rxn00818_c0), EC 3.2.1.22
   H2O + Melitose -> Sucrose + Galactose  (cytosol)
   Genes: YC6258_RS21650 and YC6258_RS15525

8. sucrose glucohydrolase (rxn00575_c0), EC 3.2.1.10, 3.2.1.20, 3.2.1.48
   H2O + Sucrose -> D-Glucose + D-Fructose  (cytosol)
   Genes: YC6258_RS13495

9. rxn03838 (rxn03838_c0), EC 3.2.1.22
   H2O + Manninotriose -> Galactose + Melibiose  (cytosol)
   Genes: YC6258_RS21650 and YC6258_RS15525